folate transformations I in an organism or community that the file does not name
Subsystem of LPlantarum (Anna-cell/mimeco), a genome-scale metabolic model of an organism or community that the file does not name. It holds 8 reactions and 5 genes.

1. 5,10-methylenetetrahydrofolate:NADP+ oxidoreductase (rxn00907_c0), EC 1.5.1.5
   NADP + 5-10-Methylenetetrahydrofolate ⇌ NADPH + 5-10-Methenyltetrahydrofolate  (cytosol)
   Genes: WP_003645162.1

2. 5,10-Methenyltetrahydrofolate 5-hydrolase(decyclizing) (rxn01211_c0), EC 3.5.4.9
   H2O + 5-10-Methenyltetrahydrofolate ⇌ H+ + 10-Formyltetrahydrofolate  (cytosol)
   Genes: WP_003645162.1

3. 5-methyltetrahydrofolate:NADP+ oxidoreductase (rxn00910_c0), EC 1.5.1.20, 1.1.1.171
   H+ + NADPH + 5-10-Methylenetetrahydrofolate → NADP + 5-Methyltetrahydrofolate  (cytosol)
   Genes: WP_003643140.1

4. 5-methyltetrahydrofolate:NAD+ oxidoreductase (rxn04954_c0), EC 1.5.1.20, 1.1.1.171
   H+ + NADH + 5-10-Methylenetetrahydrofolate → NAD + 5-Methyltetrahydrofolate  (cytosol)
   Genes: WP_003643140.1

5. 5-methyltetrahydropteroyltri-L-glutamate:L-selenohomocysteine Se-methyltransferase (rxn16206_c0), EC 2.1.1.14
   5-Methyltetrahydropteroyltri-L-glutamate + Selenohomocysteine ⇌ Tetrahydropteroyltri-L-glutamate + Selenomethionine  (cytosol)
   Genes: WP_013355448.1

6. Formate:tetrahydrofolate ligase (ADP-forming) (rxn00690_c0), EC 6.3.4.3
   ATP + Formate + Tetrahydrofolate → Phosphate + ADP + 10-Formyltetrahydrofolate  (cytosol)
   Genes: WP_011101546.1

7. 5,10-Methylenetetrahydrofolate:glycine hydroxymethyltransferase (rxn00692_c0), EC 2.1.2.1
   H2O + Glycine + 5-10-Methylenetetrahydrofolate ⇌ L-Serine + Tetrahydrofolate  (cytosol)
   Genes: WP_003641436.1

8. 5,10-methylenetetrahydromethanopterin:glycine hydroxymethyltransferase (rxn15964_c0), EC 2.1.2.1
   L-Serine + H4MPT → H2O + Glycine + 5,10-Methylenetetrahydromethanopterin  (cytosol)
   Genes: WP_003641436.1 Closed in the default model.

Genes: WP_011101546.1, WP_003641436.1, WP_003645162.1, WP_003643140.1, WP_013355448.1